1392836.0 (lanl/friendlyNets): Galactose metabolism
Organism: Lachnospiraceae bacterium TWA4
13 reactions and 13 genes.
The model file names no subsystems; reactions are grouped by the subsystem or pathway that their identifiers have in BiGG, VMH, KEGG or MetaCyc, so a group may be only a fragment of its pathway.

- D-Tagatose 6-phosphate + ATP -> D-Tagatose 1,6-biphosphate + ADP + H+ in the cytosol. ATP:D-tagatose-6-phosphate 1-phosphotransferase (EC 2.7.1.11, 2.7.1.144, 2.7.1.56), encoded by KIR01947.1.
- UDP-glucose <-> UDP-galactose in the cytosol. UDPglucose 4-epimerase (EC 5.1.3.2), encoded by KIR02303.1 or KIR03202.1.
- UDP-galactose <-> UDP-D-galacto-1,4-furanose in the cytosol. UDP-D-galactopyranose furanomutase (EC 5.4.99.9), encoded by KIR02805.1.
- UDP-glucose + D-Galactose 1-phosphate <-> UDP-galactose + Glucose-1-phosphate in the cytosol. UDPglucose:alpha-D-galactose-1-phosphate uridylyltransferase (EC 2.7.7.12), encoded by KIR03203.1.
- Dulcose + Protein N-pros-phosphohistidine <-> Protein histidine + Galactitol 1-phosphate in the cytosol. Protein-N(pai)-phosphohistidine:sugar N(pai)-phosphotransferase (EC 2.7.1.69), encoded by KIR03021.1 or KIR03021.1 or KIR03021.1.
- Stachyose + H2O -> Galactose + Melitose in the cytosol. a-galactosidase (stachyose) (EC 3.2.1.22), encoded by KIR02212.1 or KIR02221.1.
- H2O + Melibiose <-> D-Glucose + Galactose in the cytosol. melibiose galactohydrolase (EC 3.2.1.22), encoded by KIR02212.1 or KIR02221.1.
- ATP + Galactose -> ADP + H+ + D-Galactose 1-phosphate in the cytosol. ATP:D-galactose 1-phosphotransferase (EC 2.7.1.6), encoded by KIR03201.1.
- D-Galactose 1-phosphate + UTP -> PPi + UDP-galactose in the cytosol. UTP:alpha-D-galactose-1-phosphate uridylyltransferase (EC 2.7.7.10), encoded by KIR03203.1.
- Melitose + H2O -> Sucrose + Galactose in the cytosol. Raffinose galactohydrolase (EC 3.2.1.22), encoded by KIR02212.1 or KIR02221.1.
- Sucrose + H2O -> D-Glucose + D-Fructose in the cytosol. sucrose glucohydrolase (EC 3.2.1.10, 3.2.1.20, 3.2.1.48), encoded by KIR02874.1 or KIR02202.1 or KIR02193.1.
- H2O + Melitose -> D-Fructose + Melibiose in the cytosol. Raffinose fructohydrolase (EC 3.2.1.26), encoded by KIR02875.1.
- Manninotriose + H2O -> Galactose + Melibiose in the cytosol. rxn03838 (EC 3.2.1.22), encoded by KIR02212.1 or KIR02221.1.

Genes: KIR01947.1, KIR02303.1, KIR03202.1, KIR02874.1, KIR02202.1, KIR02193.1, KIR02805.1, KIR03021.1, KIR02212.1, KIR02221.1, KIR03203.1, KIR02875.1, KIR03201.1